Butanoate metabolism in an organism or community that the file does not name
Subsystem of 1101_or_mb1_mdr_rdr_dp_mb2_lib_bz_fix (JorgeAEP/JorgeEspejel_MasterThesis), a genome-scale metabolic model of an organism or community that the file does not name. It holds 14 reactions and 20 genes.
The model file names no subsystems; reactions are grouped by the subsystem or pathway that their identifiers have in BiGG, VMH, KEGG or MetaCyc, so a group may be only a fragment of its pathway.

- Acetaldehyde + Acetyl-CoA + H+ + NADH <-> S-acetoin + CoA + NAD+ in the cytosol. AAAN, encoded by HAOEBK_00206 and HAOEBK_01488.
- (R)-3-Hydroxybutanoate + NAD+ <-> Acetoacetate + H+ + NADH in the cytosol. 3-HYDROXYBUTYRATE-DEHYDROGENASE-RXN (EC 1.1.1.30), encoded by HAOEBK_04529 or HAOEBK_04825.
- R R 2 3 Butanediol + NAD+ <-> R Acetoin + H+ + NADH in the cytosol. R R  butanediol dehydrogenase (EC 1.1.1.4), encoded by HAOEBK_00132.
- R Acetoin + NAD+ -> Diacetyl + H+ + NADH in the cytosol. Acetoin dehydrogenase (EC 1.1.1.303), encoded by HAOEBK_00963 or HAOEBK_01210 or HAOEBK_02851.
- Diacetyl + NADH + H+ -> R Acetoin + NAD+ in the cytosol. ACTD_1, encoded by HAOEBK_03306.
- R Acetoin + NADP+ -> Diacetyl + H+ + NADPH in the cytosol. Acetoin dehydrogenase, encoded by HAOEBK_01210 or HAOEBK_02851.
- Diacetyl + NADH + H+ -> S-acetoin + NAD+ in the cytosol. SAOR, encoded by HAOEBK_03306.
- CO2 + H2O <-> H+ + Bicarbonate in the cytosol. HCO3 equilibration reaction (EC 4.2.1.1), encoded by HAOEBK_05843 (can also be spontaneous).
- Crotonoyl-CoA + H+ + NADPH -> Butanoyl-CoA + NADP+ in the cytosol. T2ECR, encoded by HAOEBK_00205 or HAOEBK_01184.
- Butanoyl-CoA + H+ + NADPH -> Butanal + CoA + NADP+ in the cytosol. BNOCA, encoded by HAOEBK_00697.
- Butanal + H+ + NADH <-> 1-Butanol + NAD+ in the cytosol. Butanol synthase (EC 1.1.1.-), encoded by HAOEBK_00585 or HAOEBK_00697 or HAOEBK_01837 or HAOEBK_01864 or HAOEBK_02098 or HAOEBK_02356 or HAOEBK_03304.
- Butanal + H+ + NADPH -> 1-Butanol + NADP+ in the cytosol. Butanol synthase (NADPH) (EC 1.1.1.-, 1.1.1.1, 1.1.1.188, 1.1.1.2, 1.1.1.21), encoded by HAOEBK_04513.
- Butanoyl-CoA + H+ + NADH -> Butanal + CoA + NAD+ in the cytosol. Butyryl-coA reductase (NADH) (EC 1.2.1.10, 1.2.1.57, 1.2.1.87), encoded by HAOEBK_00697.
- 4 H+ + Vinylacetyl-CoA <-> Crotonyl-CoA in the cytosol. VACOAI_2, no gene assigned.